Degradation of aromatic compounds - Nocardioides piscis
KEGG pathway npi01220
Organism: Nocardioides piscis (Prokaryotes > Bacteria > Actinomycetota > Nocardioides)
The steps and any description are KEGG's general ones. This genome's genes are matched to them by orthology.
Class: Pathway map

Microorganisms are known to be capable of degrading diverse chemical substances including man-made chemicals in the environment that are mostly aromatic compounds. This diagram illustrates combination patterns of reaction modules for biodegradation of aromatic compounds, consisting of three main types of ring dihydroxylation modules, followed by meta- or ortho-cleavage modules, together with an optional preprocessing module for converting methyl group to carboxyl group on the aromatic ring.

Trans-cinnamate degradation, trans-cinnamate => acetyl-CoA (module M00545, complete in this genome)
1. trans-Cinnamate => cis-3-(3-Carboxyethenyl)-3,5-cyclohexadiene-1,2-diol. trans-Cinnamate + Oxygen + NADH + H+ <=> cis-3-(3-Carboxyethenyl)-3,5-cyclohexadiene-1,2-diol + NAD+ (R06783, EC 1.14.12.19). Catalysed by 3-phenylpropionate/trans-cinnamate dioxygenase ferredoxin reductase component: G7071_10030; 3-phenylpropionate/trans-cinnamate dioxygenase ferredoxin component: G7071_15435.
2. cis-3-(3-Carboxyethenyl)-3,5-cyclohexadiene-1,2-diol => trans-2,3-Dihydroxycinnamate. Reaction R06785. No gene is listed for this step.
3. From the substrate of step 1: trans-Cinnamate => trans-3-Hydroxycinnamate. Reaction R06781. No gene is listed for this step.
4. trans-3-Hydroxycinnamate => trans-2,3-Dihydroxycinnamate. trans-3-Hydroxycinnamate + Oxygen + NADH + H+ <=> trans-2,3-Dihydroxycinnamate + H2O + NAD+ (R06787, EC 1.14.13.127). Catalysed by 3-(3-hydroxy-phenyl)propionate hydroxylase: G7071_04065.
5. trans-2,3-Dihydroxycinnamate => 2-Hydroxy-6-ketononatrienedioate. trans-2,3-Dihydroxycinnamate + Oxygen <=> 2-Hydroxy-6-ketononatrienedioate (R06788, EC 1.13.11.16). Catalysed by 2,3-dihydroxyphenylpropionate 1,2-dioxygenase: G7071_04135.
6. 2-Hydroxy-6-ketononatrienedioate => 2-Hydroxy-2,4-pentadienoate. 2-Hydroxy-6-ketononatrienedioate + H2O <=> 2-Hydroxy-2,4-pentadienoate + Fumarate (R06789, EC 3.7.1.14). Catalysed by 2-hydroxy-6-oxonona-2,4-dienedioate hydrolase: G7071_04140.
7. 2-Hydroxy-2,4-pentadienoate => 4-Hydroxy-2-oxopentanoate. 2-Hydroxy-2,4-pentadienoate + H2O <=> 4-Hydroxy-2-oxopentanoate (R02601, EC 4.2.1.80). Catalysed by 2-keto-4-pentenoate hydratase: G7071_04095, G7071_15965.
8. 4-Hydroxy-2-oxopentanoate => Acetaldehyde. Acetaldehyde + Pyruvate <=> 4-Hydroxy-2-oxopentanoate (R00750, EC 4.1.3.39). Catalysed by 4-hydroxy 2-oxovalerate aldolase: dmpG (G7071_04105), dmpG (G7071_15955).
9. Acetaldehyde => Acetyl-CoA. Acetaldehyde + CoA + NAD+ <=> Acetyl-CoA + NADH + H+ (R00228, EC 1.2.1.10). Catalysed by acetaldehyde dehydrogenase: G7071_04100, G7071_15960.

Catechol ortho-cleavage, catechol => 3-oxoadipate (module M00568, partly present)
1. Catechol => cis,cis-Muconate. Catechol + Oxygen <=> cis,cis-Muconate (R00817, EC 1.13.11.1). Catalysed by catechol 1,2-dioxygenase: catA (G7071_12355).
2. cis,cis-Muconate => (S)-5-Oxo-2,5-dihydrofuran-2-acetate. Reaction R06989. No gene is listed for this step.
3. (S)-5-Oxo-2,5-dihydrofuran-2-acetate <=> 2-Oxo-2,3-dihydrofuran-5-acetate (R06990, EC 5.3.3.4). Catalysed by muconolactone D-isomerase: catC (G7071_12350).
4. 2-Oxo-2,3-dihydrofuran-5-acetate => 3-Oxoadipate. 2-Oxo-2,3-dihydrofuran-5-acetate + H2O <=> 3-Oxoadipate (R02991, EC 3.1.1.24). Catalysed by 3-oxoadipate enol-lactonase: pcaD (G7071_12390).

Further reactions
gamma-Oxalocrotonate => 2-Hydroxy-2,4-pentadienoate. gamma-Oxalocrotonate <=> 2-Hydroxy-2,4-pentadienoate + CO2 (R02602, EC 4.1.1.77). Catalysed by 2-oxo-3-hexenedioate decarboxylase: G7071_16490.
2-Oxo-5-methyl-cis-muconate => 2-Hydroxy-cis-hex-2,4-dienoate. 2-Oxo-5-methyl-cis-muconate <=> 2-Hydroxy-cis-hex-2,4-dienoate + CO2 (R05374, EC 4.1.1.77). Catalysed by 2-oxo-3-hexenedioate decarboxylase: G7071_16490.
2-Hydroxycyclohexane-1-carbonyl-CoA => 2-Oxocyclohexane-1-carbonyl-CoA. 2-Hydroxycyclohexane-1-carbonyl-CoA + NAD+ <=> 2-Oxocyclohexane-1-carbonyl-CoA + NADH + H+ (R05582, EC 1.1.1.-). Catalysed by 2-hydroxycyclohexanecarboxyl-CoA dehydrogenase: G7071_05780.
Succinate + 2-Hydroxy-2,4-pentadienoate => 2-Hydroxy-6-oxonona-2,4-diene-1,9-dioate. 2-Hydroxy-2,4-pentadienoate + Succinate <=> 2-Hydroxy-6-oxonona-2,4-diene-1,9-dioate + H2O (R02603, EC 3.7.1.14). Catalysed by 2-hydroxy-6-oxonona-2,4-dienedioate hydrolase: G7071_04140.
4-Methylcatechol => 3-Methyl-cis,cis-hexadienedioate. 4-Methylcatechol + Oxygen <=> 3-Methyl-cis,cis-hexadienedioate (R05299, EC 1.13.11.1). Catalysed by catechol 1,2-dioxygenase: catA.
2-Carboxy-2,5-dihydro-5-oxofuran-2-acetate => 2-Oxo-2,3-dihydrofuran-5-acetate. 2-Carboxy-2,5-dihydro-5-oxofuran-2-acetate <=> 2-Oxo-2,3-dihydrofuran-5-acetate + CO2 (R03470, EC 4.1.1.44). Catalysed by 4-carboxymuconolactone decarboxylase: G7071_10705.
3,4-Dihydroxy-9,10-secoandrosta-1,3,5(10)-triene-9,17-dione => 3-Hydroxy-5,9,17-trioxo-4,5:9,10-disecoandrosta-1(10),2-dien-4-oate. 3,4-Dihydroxy-9,10-secoandrosta-1,3,5(10)-triene-9,17-dione + Oxygen <=> 3-Hydroxy-5,9,17-trioxo-4,5:9,10-disecoandrosta-1(10),2-dien-4-oate (R04597, EC 1.13.11.25). Catalysed by 3,4-dihydroxy-9,10-secoandrosta-1,3,5(10)-triene-9,17-dione 4,5-dioxygenase: G7071_12490, G7071_15935.
3-Hydroxy-5,9,17-trioxo-4,5:9,10-disecoandrosta-1(10),2-dien-4-oate => 3-[(3aS,4S,7aS)-7a-Methyl-1,5-dioxo-octahydro-1H-inden-4-yl]propanoate. 3-Hydroxy-5,9,17-trioxo-4,5:9,10-disecoandrosta-1(10),2-dien-4-oate + H2O <=> 3-[(3aS,4S,7aS)-7a-Methyl-1,5-dioxo-octahydro-1H-inden-4-yl]propanoate + (2Z,4Z)-2-Hydroxyhexa-2,4-dienoate (R09883, EC 3.7.1.17). Catalysed by 4,5:9,10-diseco-3-hydroxy-5,9,17-trioxoandrosta-1(10),2-diene-4-oate hydrolase: G7071_04055, G7071_15940.
3-(3-Hydroxyphenyl)propanoic acid => 3-(2,3-Dihydroxyphenyl)propanoate. 3-(3-Hydroxyphenyl)propanoic acid + Oxygen + NADH + H+ <=> 3-(2,3-Dihydroxyphenyl)propanoate + H2O + NAD+ (R06786, EC 1.14.13.127). Catalysed by 3-(3-hydroxy-phenyl)propionate hydroxylase: G7071_04065.
3-(2,3-Dihydroxyphenyl)propanoate => 2-Hydroxy-6-oxonona-2,4-diene-1,9-dioate. 3-(2,3-Dihydroxyphenyl)propanoate + Oxygen <=> 2-Hydroxy-6-oxonona-2,4-diene-1,9-dioate (R04376, EC 1.13.11.16). Catalysed by 2,3-dihydroxyphenylpropionate 1,2-dioxygenase: G7071_04135.
Phenylpropanoate => cis-3-(Carboxy-ethyl)-3,5-cyclo-hexadiene-1,2-diol. Phenylpropanoate + Oxygen + NADH + H+ <=> cis-3-(Carboxy-ethyl)-3,5-cyclo-hexadiene-1,2-diol + NAD+ (R06782, EC 1.14.12.19). Catalysed by 3-phenylpropionate/trans-cinnamate dioxygenase ferredoxin reductase component: G7071_10030; 3-phenylpropionate/trans-cinnamate dioxygenase ferredoxin component: G7071_15435.
1-Hydroxymethylnaphthalene => 1-Naphthaldehyde. 1-Hydroxymethylnaphthalene + NAD+ <=> 1-Naphthaldehyde + NADH + H+ (R06917, EC 1.1.1.1). Catalysed by alcohol dehydrogenase, propanol-preferring: G7071_11510, G7071_16445.
(2-Naphthyl)methanol => 2-Naphthaldehyde. (2-Naphthyl)methanol + NAD+ <=> 2-Naphthaldehyde + NADH + H+ (R06927, EC 1.1.1.1). Catalysed by alcohol dehydrogenase, propanol-preferring: G7071_11510, G7071_16445.

Modules complete in this genome
Trans-cinnamate degradation, trans-cinnamate => acetyl-CoA (M00545)
